One subsystem of Path2Models BMID000000141422, a genome-scale metabolic model of Acidovorax ebreus (strain TPSY): 11 reactions and 14 genes.
The model assigns no subsystems; reactions are grouped by the KEGG pathway of their KEGG reaction, so a group may be only a fragment of its pathway. Arrows are two-way because the pipeline did not curate directions.

1. R07765, EC 1.3.1.93
   H(+) + NADH(2-) + (2E)-Octadecenoyl-[acp] ⇌ Octadecanoyl-[acyl-carrier protein] + NAD(+)  (intracellular)
   Genes: Dtpsy_1919

2. Acyl-[acyl-carrier-protein],hydrogen-donor:oxygen oxidoreductase, EC 1.14.19.2
   Oleoyl-[acyl-carrier protein] + 2 H2O + an oxidized electron acceptor ⇌ Octadecanoyl-[acyl-carrier protein] + AH2 + dioxygen  (intracellular)
   Genes: Dtpsy_2724

3. steroyl-CoA,hydrogen-donor:oxygen oxidoreductase, EC 1.14.19.1
   2 H(+) + 2 ferrocytochrome b5 + stearoyl-CoA(4-) + dioxygen ⇌ 2 ferricytochrome b5 + 2 H2O + oleoyl-CoA(4-)  (intracellular)
   Genes: Dtpsy_2724 or MetaCyc_GHOO_2768_MONOMER

4. Oleoyl-CoA hydrolase, EC 3.1.2.-, 3.1.2.2, 3.1.2.20
   H2O + oleoyl-CoA(4-) ⇌ H(+) + CoA + oleate  (intracellular)
   Genes: Dtpsy_1603

5. R07764, EC 4.2.1.134
   H2O + (2E)-Octadecenoyl-[acp] ⇌ 3-Hydroxyoctadecanoyl-[acp]  (intracellular)
   Genes: Dtpsy_1234

6. R07763, EC 1.1.1.100
   H(+) + 3-Oxostearoyl-[acp] + NADPH ⇌ 3-Hydroxyoctadecanoyl-[acp] + NADP(+)  (intracellular)
   Genes: Dtpsy_2631 or Dtpsy_2744 or Dtpsy_3330

7. R07759, EC 1.1.1.-, 1.1.1.211, 1.1.1.330
   H(+) + 3-oxooctadecanoyl-CoA(4-) + NADPH ⇌ 3-hydroxyoctadecanoyl-CoA(4-) + NADP(+)  (intracellular)
   Genes: Dtpsy_2631 or Dtpsy_2744 or Dtpsy_3330

8. R07760, EC 4.2.1.-, 4.2.1.134, 4.2.1.17, 4.2.1.74
   H2O + trans-2-octadecenoyl-CoA(4-) ⇌ 3-hydroxyoctadecanoyl-CoA(4-)  (intracellular)

9. R07762, EC 2.3.1.179, 2.3.1.199, 2.3.1.41
   CO(2) + 3-Oxostearoyl-[acp] + holo-[acyl-carrier protein] ⇌ carboxyacetyl-[acyl-carrier protein] + palmitoyl-[acyl-carrier protein]  (intracellular)
   Genes: Dtpsy_2629 or Dtpsy_0542

10. Palmitoyl-CoA hydrolase, EC 3.1.2.2, 3.1.2.22
   H2O + palmitoyl-CoA ⇌ H(+) + palmitate + CoA  (intracellular)
   Genes: Dtpsy_0580 or Dtpsy_1603 or Dtpsy_0461 or Dtpsy_1847 or Dtpsy_3299

11. Stearoyl-CoA hydrolase, EC 3.1.2.2, 3.1.2.20
   H2O + stearoyl-CoA(4-) ⇌ H(+) + CoA + stearate  (intracellular)
   Genes: Dtpsy_1603

Subsystem: Biosynthesis of unsaturated fatty acids